Cardiolipin Biosynthesis CL(i-12:0/i-12:0/i-19:0/a-13:0)[rac] (SMP0376540)

Organism: Homo sapiens
Category: Metabolite Pathway / Metabolic

Reactions among these elements:
1. Dihydroxyacetone phosphate + NADH => Glycerol 3-phosphate + NAD; enzyme: Glycerol-3-phosphate dehydrogenase [NAD(+)], cytoplasmic (GPD1)
2. Isododecanoyl-CoA + Glycerol 3-phosphate => Coenzyme A + LysoPA(i-12:0/0:0); enzyme: Glycerol-3-phosphate acyltransferase (GPAM)
3. LysoPA(i-12:0/0:0) + Isododecanoyl-CoA => PA(i-12:0/i-12:0) + Coenzyme A; enzyme: 1-Acyl-sn-glycerol-3-phosphate acyltransferase epsilon (AGPAT5)
4. Cytidine triphosphate + PA(i-12:0/i-12:0) => Pyrophosphate + CDP-DG(i-12:0/i-12:0); enzyme: Phosphatidate cytidylyltransferase 2 (CDS2)
5. CDP-DG(i-12:0/i-12:0) + Glycerol 3-phosphate => PGP(i-12:0/i-12:0) + Cytidine monophosphate; enzyme: CDP-diacylglycerol--glycerol-3-phosphate 3-phosphatidyltransferase, mitochondrial (PGS1)

Proteins:
Glycerol-3-phosphate dehydrogenase [NAD(+)], cytoplasmic (GPD1, P21695); 1-Acyl-sn-glycerol-3-phosphate acyltransferase epsilon (AGPAT5, Q9NUQ2); Phosphatidate cytidylyltransferase 2 (CDS2, O95674); CDP-diacylglycerol--glycerol-3-phosphate 3-phosphatidyltransferase, mitochondrial (PGS1, Q32NB8); Phosphatidylglycerophosphatase and protein-tyrosine phosphatase 1 (PTPMT1, Q8WUK0); Cardiolipin synthase (CRLS1, Q9UJA2); Glycerol-3-phosphate acyltransferase

Genes in the diagram:
GPAM

Metabolites:
CDP-DG(i-12:0/i-12:0); CDP-DG(i-19:0/a-13:0); Coenzyme A; Cytidine monophosphate; Cytidine triphosphate; Dihydroxyacetone phosphate; Glycerol 3-phosphate; Hydrogen Ion; Isododecanoyl-CoA; LysoPA(i-12:0/0:0); NAD; NADH; PA(i-12:0/i-12:0); PG(16:0/16:0); PGP(i-12:0/i-12:0); Phosphate; Pyrophosphate; Water

Summary:
Cardiolipin (CL) is an important component of the inner mitochondrial membrane where it constitutes about 20% of the total lipid composition. It is essential for the optimal function of numerous enzymes that are involved in mitochondrial energy metabolism (Wikipedia). Cardiolipin biosynthesis occurs mainly in the mitochondria, but there also exists an alternative synthesis route for CDP-diacylglycerol that takes place in the endoplasmic reticulum. This second route may supplement this pathway. All membrane-localized enzymes are coloured dark green in the image. First, dihydroxyacetone phosphate (or glycerone phosphate) from glycolysis is used by the cytosolic enzyme glycerol-3-phosphate dehydrogenase [NAD(+)] to synthesize sn-glycerol 3-phosphate. Second, the mitochondrial outer membrane enzyme glycerol-3-phosphate acyltransferase esterifies an acyl-group to the sn-1 position of sn-glycerol 3-phosphate to form 1-acyl-sn-glycerol 3-phosphate (lysophosphatidic acid or LPA). Third, the enzyme 1-acyl-sn-glycerol-3-phosphate acyltransferase converts LPA into phosphatidic acid (PA or 1,2-diacyl-sn-glycerol 3-phosphate) by esterifying an acyl-group to the sn-2 position of the glycerol backbone. PA is then transferred to the inner mitochondrial membrane to continue cardiolipin synthesis. Fourth, magnesium-dependent phosphatidate cytidylyltransferase catalyzes the conversion of PA into CDP-diacylglycerol. Fifth, CDP-diacylglycerol--glycerol-3-phosphate 3-phosphatidyltransferase synthesizes phosphatidylglycerophosphate (PGP). Sixth, phosphatidylglycerophosphatase and protein-tyrosine phosphatase dephosphorylates PGP to form phosphatidylglycerol (PG). Last, cardiolipin synthase catalyzes the synthesis of cardiolipin by transferring a phosphatidyl group from a second CDP-diacylglycerol to PG. It requires a divalent metal cation cofactor.

References:
PMID 16678169, PMID 21173190, PMID 22409430, PMID 18238778, PMID 16460752, PMID 24549054, PMID 7772607, PMID 14702039, PMID 17974005